Organism: Saccharomyces cerevisiae
Category: Metabolic

Summary:
The biosynthesis of cardiolipin (CL) begins in the endoplasmic reticulum. Glycerone phosphate interacts with an NADPH resulting in the release of NADP and glycerol 3-phosphate. Glycerol 3-phosphate reacts with glycerol-3-phosphate O-acyltransferase resulting in the release of 1-acyl-sn-glycerol 3-phosphate (lysophosphatidic acid or LysoPA). The resulting compound reacts with an acyl-CoA via lysophosphatidate acyltransferase, resulting in the release of a phosphatidic acid (PA or 1,2-diacyl-sn-glycerol 3-phosphate). Phosphatidic acid is transported to the mitochondrial outer membrane. Once in, it gets transported into the mitochondrial inner membrane. The phosphatidic acid reacts with cytidine triphosphate through a phosphatidate cytidyltransferase resulting in the release of a CDP-diacylglycerol (CDP-DG). The resulting compound reacts with a glycerol 3-phosphate through a CDP-diacylglycerol-glycerol-3-phosphate 3-phosphatidyltransferase resulting in the release of cytidine monophosphate and phosphatidylglycerophosphate (PGP). PGP reacts with phosphatidylglycerophosphatase GEP4 resulting in the release of phosphatidylglycerol (PG). PG reacts with a CDP-DG through a cardiolipin synthase resulting in the release of CL and cytidine monophosphate. Cardiolipin remodelling begins with the removal of an acyl chain to form 1-monolysocardiolipin (1-MLCL) via the lipase Cld1p. This is followed by the enzyme Taz1p transferring an acyl chain from a phospholipid (e.g. phosphatidylcholine) to reform cardiolipin.

Proteins:
Glycerol-3-phosphate O-acyltransferase 2 (GPT2, P36148); Glycerol-3-phosphate O-acyltransferase 1 (SCT1, P32784); acyl-CoA:lyso-phospholipid acyltransferase (ALE1, Q08548); Probable 1-acyl-sn-glycerol-3-phosphate acyltransferase (SLC1, P33333); Lipase 4 (TGL4, P36165); Lysophosphatidic acid:oleoyl-CoA acyltransferase 1 (LOA1, Q06508); Lipase 5 (TGL5, Q12043); CDP-diacylglycerol--glycerol-3-phosphate 3-phosphatidyltransferase (PGS1, P25578); Phosphatidate cytidylyltransferase, mitochondrial (TAM41, P53230); Phosphatidylglycerophosphatase GEP4, mitochondrial (GEP4, P38812); Protein UPS1, mitochondrial (UPS1, Q05776); Mitochondrial distribution and morphology protein 34 (MDM34, P53083); Phosphatidate cytidylyltransferase (CDS1, P38221); Mitochondrial distribution and morphology protein 35 (MDM35, O60200); Maintenance of mitochondrial morphology protein 1 (MMM1, P41800); Mitochondrial distribution and morphology protein 10 (MDM10, P18409); Mitochondrial distribution and morphology protein 12 (MDM12, Q92328); Cardiolipin synthase (CMP-forming) (CRD1, Q07560); lipase Cldp1 (CENPK1137D_3078, N1P9W4); transacylase Taz1p (CENPK1137D_1833, N1NWI7)

Metabolites:
(2E)-Hexadecenoyl-CoA; 1-MLCL(0:0/10:0/16:1(9Z)/18:1(9Z)); 1-palmitoylglycerol 3-phosphate; 2-MLCL(10:0/16:1(9Z)/18:1(9Z)/0:0); CDP-DG(10:0/16:1(9Z)); CDP-DG(18:1(9Z)/20:0); CL(10:0/16:1(9Z)/18:1(9Z)/20:0); Coenzyme A; Cytidine monophosphate; Cytidine triphosphate; Glycerol 3-phosphate; Glycerone phosphate; Hydrogen Ion; NADP; NADPH; PA(10:0/16:1(9Z)); PG(16:0/16:0); PGP(16:0/16:0); Palmityl-CoA; Phosphate; Pyrophosphate; Water

Reactions and transport:
1. Hydrogen Ion + Glycerone phosphate + NADPH => NADP + Glycerol 3-phosphate
2. (2E)-Hexadecenoyl-CoA + Glycerol 3-phosphate => Coenzyme A + 1-palmitoylglycerol 3-phosphate; enzyme: Glycerol-3-phosphate O-acyltransferase (GPT2, SCT1)
3. Palmityl-CoA + 1-palmitoylglycerol 3-phosphate => Coenzyme A + PA(10:0/16:1(9Z)); enzyme: oleoyl-CoA: lysophosphatidate acyltransferase (LOA1, ALE1, TGL4, SLC1, TGL5)
4. Transport: PA(10:0/16:1(9Z)) [Mitochondrial Outer Membrane] => PA(10:0/16:1(9Z)) [Inner Membrane]; transporter: Ups1/Mdm35p heterodimer (UPS1, MDM35)
5. Transport: PA(10:0/16:1(9Z)) [Endoplasmic Reticulum] => PA(10:0/16:1(9Z)) [Mitochondrial Outer Membrane]; transporter: ERMES COMPLEX (MMM1, MDM12, MDM10, MDM34)
6. PA(10:0/16:1(9Z)) + Cytidine triphosphate + Hydrogen Ion => CDP-DG(10:0/16:1(9Z)) + Pyrophosphate; enzyme: Phosphatidate cytidylyltransferase (CDS1, TAM41); EC 2.7.7.41
7. CDP-DG(10:0/16:1(9Z)) + Glycerol 3-phosphate => Cytidine monophosphate + PGP(16:0/16:0) + Hydrogen Ion; enzyme: CDP-diacylglycerol--glycerol-3-phosphate 3-phosphatidyltransferase (PGS1); EC 2.7.8.5
8. Water + PGP(16:0/16:0) => PG(16:0/16:0) + Phosphate; enzyme: Phosphatidylglycerophosphatase GEP4, mitochondrial (GEP4); EC 3.1.3.27
9. PG(16:0/16:0) + CDP-DG(18:1(9Z)/20:0) => Cytidine monophosphate + Hydrogen Ion + CL(10:0/16:1(9Z)/18:1(9Z)/20:0); enzyme: Cardiolipin synthase (CMP-forming) (CRD1); EC 2.7.8.41
10. CL(10:0/16:1(9Z)/18:1(9Z)/20:0) => CL(10:0/16:1(9Z)/18:1(9Z)/20:0) (the change is not specified)
11. CL(10:0/16:1(9Z)/18:1(9Z)/20:0) => 1-MLCL(0:0/10:0/16:1(9Z)/18:1(9Z)); enzyme: lipase Cldp1 (CENPK1137D_3078)
12. 1-MLCL(0:0/10:0/16:1(9Z)/18:1(9Z)) => 2-MLCL(10:0/16:1(9Z)/18:1(9Z)/0:0)
13. 2-MLCL(10:0/16:1(9Z)/18:1(9Z)/0:0) => 2-MLCL(10:0/16:1(9Z)/18:1(9Z)/0:0) (the change is not specified)
14. 2-MLCL(10:0/16:1(9Z)/18:1(9Z)/0:0) => CL(10:0/16:1(9Z)/18:1(9Z)/20:0); enzyme: transacylase Taz1p (CENPK1137D_1833)

Pathway: Cardiolipin Biosynthesis CL(10:0/16:1(9Z)/18:1(9Z)/20:0) (SMP0004748, PW005546)